One subsystem of AGORA2 Acinetobacter baumannii IS 116, a genome-scale metabolic model of Acinetobacter baumannii IS 116, version 2.01: 34 reactions and 19 genes.

reaction | equation | compartment | EC | gene rule | PMID
Ethanolamine ammonia-lyase | Ethanolamine → Acetaldehyde + Ammonium | cytosol | 4.3.1.7 | ACINIS116_RS13665 or ACINIS116_RS13670 | -
glucosamine-1-phosphate N-acetyltransferase | Acetyl-CoA + D-Glucosamine 1-phosphate → N-Acetyl-D-glucosamine 1-phosphate + CoA + H+ | cytosol | 2.3.1.157 | 903912.3.834_5_4.peg | -
glutamine synthetase (uaaAgld) | ATP + Ammonium + Undecaprenyl-diphospho-N-acetylmuramoyl-(N-acetylglucosamine)-L-alanyl-D-glutamyl-L-lysyl-D-alanyl-D-alanine → ADP + H+ + phosphate + Undecaprenyl-diphospho-N-acetylmuramoyl-(N-acetylglucosamine)-L-alanyl-D-glutaminyl-L-lysyl-D-alanyl-D-alanine | cytosol | 6.3.1.2 | ACINIS116_RS15225 | -
3-hydroxybutyryl-CoA dehydrogenase | 3-hydroxyadipyl-CoA + NAD+ → 2 H+ + NADH + 3-Oxoadipyl-CoA | cytosol | 1.1.1.157 | - | -
Hexadecanoyl(palmitoyl)-glycerol-3-phosphate O-acyltransferase | Glycerol 3-phosphate + fa6coa,Iso-C16:0 CoA Isohexadecanoyl-CoA ⇌ 1-hexadecanoyl-sn-glycerol 3-phosphate + CoA | cytosol | - | ACINIS116_RS07330 | -
phosphoglucosamine mutase | D-Glucosamine 1-phosphate ⇌ D-Glucosamine 6-phosphate | cytosol | 5.4.2.10 | 903912.3.758_3.peg | -
Polyglycerol-phosphate alpha-glucosyltransferase | Prenol-45n teichoic acid + 45 UDPglucose ⇌ 45 H+ + Prenol-45n teichoic acid-glucose substituted + 45 UDP | cytosol | - | ACINIS116_RS06255 or ACINIS116_RS17015 | -
Stearoyl-glycerol-3-phosphate O-acyltransferase | Glycerol 3-phosphate + Stearoyl-CoA (n-C18:0CoA) → 1-octadecanoyl-sn-glycerol 3-phosphate + CoA | cytosol | - | ACINIS116_RS07330 | -
Tetradecanoyl-CoA(myristoyl)-glycerol-3-phosphate O-acyltransferase | Glycerol 3-phosphate + Tetradecanoyl-CoA (n-C14:0CoA) ⇌ 1-tetradecanoyl-sn-glycerol 3-phosphate + CoA | cytosol | - | ACINIS116_RS07330 | -
DTDP-4-Dehydrorhamnose 3, 5-Epimerase | dTDP-4-dehydro-6-deoxy-alpha-D-glucose(2-) → dTDP-4-dehydro-6-deoxy-L-mannose(2-) | cytosol | 5.1.3.13 | - | -
Myristoyl-lipoteichoic acid synthesis n=24 linked glucose substituted | Myristoyllipoteichoic acid (n=24), linked, unsubstituted + 24 UDPglucose ⇌ 24 H+ + Myristoyllipoteichoic acid (n=24), linked, glucose substituted + 24 UDP | cytosol | - | ACINIS116_RS06255 or ACINIS116_RS17015 | -
Palmitoyl-lipoteichoic acid synthesis n=24 linked glucose substituted | Palmitoyllipoteichoic acid (n=24), linked, unsubstituted + 24 UDPglucose ⇌ 24 H+ + Palmitoyllipoteichoic acid (n=24), linked, glucose substituted + 24 UDP | cytosol | - | ACINIS116_RS06255 or ACINIS116_RS17015 | -
Stearoyl-lipoteichoic acsd synthesis n=24 linked glucose substituted | Stearoyllipoteichoic acid (n=24), linked, unsubstituted + 24 UDPglucose ⇌ 24 H+ + Stearoyllipoteichoic acid (n=24), linked, glucose substituted + 24 UDP | cytosol | - | ACINIS116_RS06255 or ACINIS116_RS17015 | -
Anteisopentadecanoyl-lipoteichoic acid synthesis n=24 linked glucose substituted | Anteisopentadecanoyllipoteichoic acid (n=24), linked, unsubstituted + 24 UDPglucose ⇌ Anteisopentadecanoyllipoteichoic acid (n=24), linked, glucose substituted + 24 H+ + 24 UDP | cytosol | - | ACINIS116_RS06255 or ACINIS116_RS17015 | -
Anteisoheptadecanoyl-lipoteichoic acid synthesis n=24 linked glucose substituted | Anteisoheptadecanoyllipoteichoic acid (n=24), linked, unsubstituted + 24 UDPglucose ⇌ Anteisoheptadecanoyllipoteichoic acid (n=24), linked, glucose substituted + 24 H+ + 24 UDP | cytosol | - | ACINIS116_RS06255 or ACINIS116_RS17015 | -
Isotetradecanoyl-lipoteichoic acid synthesis n=24 linked glucose substituted | Isotetradecanoyllipoteichoic acid (n=24), linked, unsubstituted + 24 UDPglucose ⇌ 24 H+ + Isotetradecanoyllipoteichoic acid (n=24), linked, glucose substituted + 24 UDP | cytosol | - | ACINIS116_RS17015 or ACINIS116_RS06255 | -
Isopentadecanoyl-lipoteichoic acid synthesis n=24 linked glucose substituted | Isopentadecanoyllipoteichoic acid (n=24), linked, unsubstituted + 24 UDPglucose ⇌ 24 H+ + Isopentadecanoyllipoteichoic acid (n=24), linked, glucose substituted + 24 UDP | cytosol | - | ACINIS116_RS06255 or ACINIS116_RS17015 | -
Isohexadecanoyl-lipoteichoic acid synthesis n=24 linked glucose substituted | Isohexadecanoyllipoteichoic acid (n=24), linked, unsubstituted + 24 UDPglucose ⇌ 24 H+ + Isohexadecanoyllipoteichoic acid (n=24), linked, glucose substituted + 24 UDP | cytosol | - | ACINIS116_RS17015 or ACINIS116_RS06255 | -
Isoheptadecanoyl-lipoteichoic acid synthesis n=24 linked glucose substituted | Isoheptadecanoyllipoteichoic acid (n=24), linked, unsubstituted + 24 UDPglucose ⇌ 24 H+ + Isoheptadecanoyllipoteichoic acid (n=24), linked, glucose substituted + 24 UDP | cytosol | - | ACINIS116_RS17015 or ACINIS116_RS06255 | -
UDP-N-acetylenolpyruvoylglucosamine reductase | H+ + NADPH + UDP-N-acetyl-3-O-(1-carboxyvinyl)-D-glucosamine → NADP+ + UDP-N-acetylmuramate | cytosol | 1.1.1.158 | ACINIS116_RS13375 | -
UDP-N-acetylmuramoyl-L-alanine synthetase | L-alanine + ATP + UDP-N-acetylmuramate → ADP + H+ + phosphate + UDP-N-acetylmuramoyl-L-alanine | cytosol | 6.3.2.8 | ACINIS116_RS08555 | -
UDP-N-acetylmuramoyl-L-alanyl-D-glutamate synthetase | ATP + D-Glutamate + UDP-N-acetylmuramoyl-L-alanine → ADP + H+ + phosphate + UDP-N-acetylmuramoyl-L-alanyl-D-glutamate | cytosol | 6.3.2.9 | ACINIS116_RS04815 | -
UDP-N-acetylmuramoyl-L-alanyl-D-glutamyl-meso-2,6-diaminopimelate synthetase | meso-2,6-Diaminoheptanedioate + ATP + UDP-N-acetylmuramoyl-L-alanyl-D-glutamate → ADP + H+ + phosphate + UDP-N-acetylmuramoyl-L-alanyl-D-gamma-glutamyl-meso-2,6-diaminopimelate | cytosol | 6.3.2.13 | ACINIS116_RS07870 | -
UDP-N-acetylmuramoyl-L-alanyl-D-glutamyl-meso-2,6-diaminopimeloyl-D-alanyl-D-alanine synthetase | D-Alanyl-D-alanine + ATP + UDP-N-acetylmuramoyl-L-alanyl-D-gamma-glutamyl-meso-2,6-diaminopimelate → ADP + H+ + phosphate + UDP-N-acetylmuramoyl-L-alanyl-D-glutamyl-meso-2,6-diaminopimeloyl-D-alanyl-D-alanine | cytosol | 6.3.2.15 | - | -
phospho-N-acetylmuramoyl-pentapeptide-transferase (meso-2,6-diaminopimelate) | Undecaprenyl phosphate + UDP-N-acetylmuramoyl-L-alanyl-D-glutamyl-meso-2,6-diaminopimeloyl-D-alanyl-D-alanine → Undecaprenyl-diphospho-N-acetylmuramoyl-L-alanyl-D-glutamyl-meso-2,6-diaminopimeloyl-D-alanyl-D-alanine + UMP | cytosol | 2.7.8.13 | ACINIS116_RS07860 | -
UDP-N-acetylglucosamine-N-acetylmuramyl-(pentapeptide)pyrophosphoryl-undecaprenol N-acetylglucosamine transferase | UDP-N-acetyl-alpha-D-glucosamine(2-) + Undecaprenyl-diphospho-N-acetylmuramoyl-L-alanyl-D-glutamyl-meso-2,6-diaminopimeloyl-D-alanyl-D-alanine → H+ + Undecaprenyl-diphospho-N-acetylmuramoyl-(N-acetylglucosamine)-L-ala-D-glu-meso-2,6-diaminopimeloyl-D-ala-D-ala + UDP | cytosol | 2.4.1.227 | ACINIS116_RS08560 | -
glutamine synthetase (uaagmda) | ATP + Ammonium + Undecaprenyl-diphospho-N-acetylmuramoyl-(N-acetylglucosamine)-L-ala-D-glu-meso-2,6-diaminopimeloyl-D-ala-D-ala → ADP + H+ + phosphate + Undecaprenyl-diphospho-N-acetylmuramoyl-(N-acetylglucosamine)-L-alanyl-D-glutaminyl-meso-2,6-diaminopimeloyl-D-alanyl-D-alanine | cytosol | 6.3.1.2 | ACINIS116_RS15225 | -
Peptidoglycan subunit synthesis | Peptidoglycan polymer (n-1 subunits) + H+ + Undecaprenyl-diphospho-N-acetylmuramoyl-(N-acetylglucosamine)-L-ala-D-glu-meso-2,6-diaminopimeloyl-D-ala-D-ala → Peptidoglycan polymer (n subunits) + CO2 + Undecaprenyl diphosphate | cytosol | - | ACINIS116_RS07845 or ACINIS116_RS14585 | -
undecaprenyl-diphosphatase | H2O + Undecaprenyl diphosphate → H+ + phosphate + Undecaprenyl phosphate | cytosol | 3.6.1.27 | ACINIS116_RS17690 | -
phospho-N-acetylmuramoyl-pentapeptide-transferase (gamma-glutamate) | UDP-N-acetylmuramoyl-L-alanyl-gamma-D-glutamyl-L-lysyl-D-alanyl-D-alanine + Undecaprenyl phosphate → Undecaprenyl-diphospho-N-acetylmuramoyl-L-alanyl-gamma-D-glutamyl-L-lysyl-D-alanyl-D-alanine + UMP | cytosol | 2.7.8.13 | ACINIS116_RS07860 | -
UDP-N-acetylglucosamine-N-acetylmuramyl-(pentapeptide)pyrophosphoryl-undecaprenol N-acetylglucosamine transferase | Undecaprenyl-diphospho-N-acetylmuramoyl-L-alanyl-gamma-D-glutamyl-L-lysyl-D-alanyl-D-alanine + UDP-N-acetyl-alpha-D-glucosamine(2-) → H+ + Undecaprenyl-diphospho-N-acetylmuramoyl-(N-acetylglucosamine)-L-alanyl-gamma-D-glutamyl-L-lysyl-D-alanyl-D-alanine + UDP | cytosol | 2.4.1.227 | ACINIS116_RS08560 | -
glutamine synthetase (uaaGgla) | ATP + Ammonium + Undecaprenyl-diphospho-N-acetylmuramoyl-(N-acetylglucosamine)-L-alanyl-gamma-D-glutamyl-L-lysyl-D-alanyl-D-alanine → ADP + H+ + phosphate + Undecaprenyl-diphospho-N-acetylmuramoyl-(N-acetylglucosamine)-L-alanyl-D-isoglutaminyl-L-lysyl-D-alanyl-D-alanine | cytosol | 6.3.1.2 | ACINIS116_RS15225 | -
Undecaprenyl diphosphate synthase | Farnesyl diphosphate + 8 Isopentenyl diphosphate → 8 Diphosphate + Undecaprenyl diphosphate | cytosol | 2.5.1.31 | ACINIS116_RS13130 | -
URFGTT | 2-Octaprenyl-6-methoxy-1,4-benzoquinone + S-Adenosyl-L-methionine → 2-Octaprenyl-3-methyl-6-methoxy-1,4-benzoquinone + S-Adenosyl-L-homocysteine + H+ | cytosol | 2.1.1.- | 903912.3.2754_13.peg | -

Genes: ACINIS116_RS13665, ACINIS116_RS13670, 903912.3.834_5_4.peg, ACINIS116_RS15225, ACINIS116_RS07330, ACINIS116_RS07860, ACINIS116_RS07845, ACINIS116_RS14585, 903912.3.758_3.peg, ACINIS116_RS06255, ACINIS116_RS17015, ACINIS116_RS07870, ACINIS116_RS08560, ACINIS116_RS04815, ACINIS116_RS08555, ACINIS116_RS13375, ACINIS116_RS17690, ACINIS116_RS13130, 903912.3.2754_13.peg

Subsystem: Cell wall biosynthesis